1249652.3 (emmamglass/Bacterial_Pathogens_GENRE_Database): Riboflavin metabolism
Organism: Ehrlichia chaffeensis str. Jax
9 reactions and 7 genes.
The model file names no subsystems; reactions are grouped by the subsystem or pathway that their identifiers have in BiGG, VMH, KEGG or MetaCyc, so a group may be only a fragment of its pathway.
Gene identifiers with a prefix, such as ech:ECH_0134, appear to be sequence matches in KEGG and can belong to other species.

reaction | equation | compartment | EC | gene rule | PMID
3,4-Dihydroxy-2-butanone 4-phosphate synthase | D-Ribulose5-phosphate => 3-4-dihydroxy-2-butanone4-phosphate + Formate + H+ | cytosol | 4.1.99.12 | ech:ECH_0134 | -
5-amino-6-(D-ribitylamino)uracil butanedionetransferase | 4--1-D-Ribitylamino-5-aminouracil + 3-4-dihydroxy-2-butanone4-phosphate => 2 H2O + Phosphate + H+ + 6-7-Dimethyl-8--1-D-ribityllumazine | cytosol | 2.5.1.78 | ech:ECH_0783 | -
6,7-Dimethyl-8-(1-D-ribityl)lumazine:6,7-dimethyl-8-(1-D-ribityl) | 2 6-7-Dimethyl-8--1-D-ribityllumazine + H+ => Riboflavin + 4--1-D-Ribitylamino-5-aminouracil | cytosol | 2.5.1.9 | echa:ECHHL_0202 | -
ATP:riboflavin 5'-phosphotransferase | ATP + Riboflavin <=> FMN + ADP | cytosol | 2.7.1.26 | sbr:SY1_23010 or ech:ECH_1061 | -
ATP:FMN adenylyltransferase | ATP + FMN => PPi + FAD | cytosol | 2.7.7.2 | sbr:SY1_23010 or ech:ECH_1061 | -
5-Amino-6-(5-Phosphoribitylamino)Uracil:Nadp+ 1'-Oxidoreductase | 5-Amino-6--5-phosphoribitylaminouracil + NADP <=> NADPH + H+ + 5-Amino-6--5-phosphoribosylaminouracil | cytosol | 1.1.1.193 | echa:ECHHL_0904 | -
GTP 7,8-8,9-dihydrolase (diphosphate-forming) | 3 H2O + GTP => PPi + Formate + 3 H+ + 2,5-Diamino-6-(5'-phosphoribosylamino)-4-pyrimidineone | cytosol | 3.5.4.25 | ech:ECH_0045 | -
2,5-Diamino-6-hydroxy-4-(5-phosphoribosylamino)-pyrimidine 2-aminohydrolase | 2,5-Diamino-6-(5'-phosphoribosylamino)-4-pyrimidineone + H2O + H+ => 5-Amino-6--5-phosphoribosylaminouracil + NH3 | cytosol | 3.5.4.26 | echa:ECHHL_0904 | -
pyrimidine phosphatase | H2O + 5-Amino-6--5-phosphoribitylaminouracil => Phosphate + 4--1-D-Ribitylamino-5-aminouracil | cytosol | 3.1.3.-, 3.1.3.104 | - | -